# 2-Oxocarboxylic acid metabolism - Pseudomonas paraeruginosa PA7
KEGG pathway pap01210
Organism: Pseudomonas paraeruginosa PA7 (Prokaryotes > Bacteria > other Gammaproteobacteria > Pseudomonas)
Projected from a reference pathway through KEGG orthologs, so not all of it need apply to this organism.
Class: Pathway map

Valine/isoleucine biosynthesis, pyruvate => valine / 2-oxobutanoate => isoleucine (module M00019, complete in this genome)
Step 1: Pyruvate => (S)-2-Acetolactate. (S)-2-Acetolactate + CO2 <=> 2 Pyruvate (R00226, EC 2.2.1.6). Catalysed by acetolactate synthase I/II/III large subunit: PSPA7_0913, PSPA7_3250, PSPA7_3922, ilvB (PSPA7_5410); acetolactate synthase I/III small subunit: ilvN (PSPA7_5409).
Step 2: (S)-2-Acetolactate <=> 3-Hydroxy-3-methyl-2-oxobutanoic acid (R05071, EC 1.1.1.86). Catalysed by ketol-acid reductoisomerase: ilvC (PSPA7_5408).
Step 3: 3-Hydroxy-3-methyl-2-oxobutanoic acid => (R)-2,3-Dihydroxy-3-methylbutanoate. (R)-2,3-Dihydroxy-3-methylbutanoate + NADP+ <=> 3-Hydroxy-3-methyl-2-oxobutanoic acid + NADPH + H+ (R04440, EC 1.1.1.86). Catalysed by ketol-acid reductoisomerase: ilvC.
- Alternative to steps 2-3: (S)-2-Acetolactate => (R)-2,3-Dihydroxy-3-methylbutanoate. (R)-2,3-Dihydroxy-3-methylbutanoate + NADP+ <=> (S)-2-Acetolactate + NADPH + H+ (R04439, EC 1.1.1.86). Catalysed by ketol-acid reductoisomerase: ilvC.
Step 4: (R)-2,3-Dihydroxy-3-methylbutanoate => 3-Methyl-2-oxobutanoic acid. (R)-2,3-Dihydroxy-3-methylbutanoate <=> 3-Methyl-2-oxobutanoic acid + H2O (R04441, EC 4.2.1.9). Catalysed by dihydroxy-acid dehydratase: ilvD (PSPA7_0446).
Step 5: 3-Methyl-2-oxobutanoic acid <=> L-Valine. L-Valine + 2-Oxoglutarate <=> 3-Methyl-2-oxobutanoic acid + L-Glutamate (R01214, EC 2.6.1.42). Catalysed by branched-chain amino acid aminotransferase: ilvE (PSPA7_5748).
Step 6: New starting compound: 2-Oxobutanoate => (S)-2-Aceto-2-hydroxybutanoate. Pyruvate + 2-Oxobutanoate <=> (S)-2-Aceto-2-hydroxybutanoate + CO2 (R08648, EC 2.2.1.6). Catalysed by acetolactate synthase I/II/III large subunit: PSPA7_0913, PSPA7_3250, PSPA7_3922, ilvB; acetolactate synthase I/III small subunit: ilvN.
Step 7: (S)-2-Aceto-2-hydroxybutanoate <=> (R)-3-Hydroxy-3-methyl-2-oxopentanoate (R05069, EC 1.1.1.86). Catalysed by ketol-acid reductoisomerase: ilvC.
Step 8: (R)-3-Hydroxy-3-methyl-2-oxopentanoate => (R)-2,3-Dihydroxy-3-methylpentanoate. (R)-2,3-Dihydroxy-3-methylpentanoate + NADP+ <=> (R)-3-Hydroxy-3-methyl-2-oxopentanoate + NADPH + H+ (R05068, EC 1.1.1.86). Catalysed by ketol-acid reductoisomerase: ilvC.
Step 9: (R)-2,3-Dihydroxy-3-methylpentanoate => (S)-3-Methyl-2-oxopentanoic acid. (R)-2,3-Dihydroxy-3-methylpentanoate <=> (S)-3-Methyl-2-oxopentanoic acid + H2O (R05070, EC 4.2.1.9). Catalysed by dihydroxy-acid dehydratase: ilvD.
Step 10: (S)-3-Methyl-2-oxopentanoic acid <=> L-Isoleucine. L-Isoleucine + 2-Oxoglutarate <=> (S)-3-Methyl-2-oxopentanoic acid + L-Glutamate (R02199, EC 2.6.1.42). Catalysed by branched-chain amino acid aminotransferase: ilvE.

Citrate cycle, first carbon oxidation, oxaloacetate => 2-oxoglutarate (module M00010, complete in this genome)
Step 1: Oxaloacetate + Acetyl-CoA => Citrate. Citrate + CoA <=> Acetyl-CoA + H2O + Oxaloacetate (R00351, EC 2.3.3.1, 2.3.3.5). Catalysed by citrate synthase: gltA (PSPA7_3694); 2-methylcitrate synthase: prpC (PSPA7_4723).
Step 2: Citrate => Isocitrate. Citrate <=> cis-Aconitate + H2O (R01325, EC 4.2.1.3). Catalysed by aconitate hydratase: acnA (PSPA7_3768); aconitate hydratase 2 / 2-methylisocitrate dehydratase: acnB (PSPA7_3517). Then: Isocitrate <=> cis-Aconitate + H2O (R01900, EC 4.2.1.3). Catalysed by aconitate hydratase: acnA; aconitate hydratase 2 / 2-methylisocitrate dehydratase: acnB. Alternatively: Citrate <=> Isocitrate (R01324, EC 4.2.1.3). Catalysed by aconitate hydratase: acnA; aconitate hydratase 2 / 2-methylisocitrate dehydratase: acnB.
Step 3: Isocitrate => 2-Oxoglutarate. Isocitrate + NADP+ <=> Oxalosuccinate + NADPH + H+ (R01899, EC 1.1.1.42). Catalysed by isocitrate dehydrogenase: PSPA7_2583, icd (PSPA7_2584). Then: Oxalosuccinate <=> 2-Oxoglutarate + CO2 (R00268, EC 1.1.1.42). Catalysed by isocitrate dehydrogenase: PSPA7_2583, icd. Alternatively: Isocitrate + NADP+ <=> 2-Oxoglutarate + CO2 + NADPH + H+ (R00267, EC 1.1.1.42). Catalysed by isocitrate dehydrogenase: PSPA7_2583, icd.

Ornithine biosynthesis, glutamate => ornithine (module M00028, complete in this genome)
Step 1: L-Glutamate => N-Acetyl-L-glutamate. Acetyl-CoA + L-Glutamate <=> CoA + N-Acetyl-L-glutamate (R00259, EC 2.3.1.1). Catalysed by glutamate N-acetyltransferase / amino-acid N-acetyltransferase: argJ (PSPA7_4973); amino-acid N-acetyltransferase: argA (PSPA7_5949); N-acetylglutamate synthase: PSPA7_5170.
Step 2: N-Acetyl-L-glutamate => N-Acetyl-L-glutamate 5-phosphate. ATP + N-Acetyl-L-glutamate <=> ADP + N-Acetyl-L-glutamate 5-phosphate (R02649, EC 2.7.2.8). Catalysed by acetylglutamate kinase: argB (PSPA7_6099).
Step 3: N-Acetyl-L-glutamate 5-phosphate => N-Acetyl-L-glutamate 5-semialdehyde. N-Acetyl-L-glutamate 5-semialdehyde + Orthophosphate + NADP+ <=> N-Acetyl-L-glutamate 5-phosphate + NADPH + H+ (R03443, EC 1.2.1.38). Catalysed by N-acetyl-gamma-glutamyl-phosphate reductase: argC (PSPA7_0803).
Step 4: N-Acetyl-L-glutamate 5-semialdehyde => N-Acetylornithine. N-Acetylornithine + 2-Oxoglutarate <=> N-Acetyl-L-glutamate 5-semialdehyde + L-Glutamate (R02283, EC 2.6.1.11). Catalysed by acetylornithine/N-succinyldiaminopimelate aminotransferase: PSPA7_0632.
Step 5: N-Acetylornithine => L-Ornithine. N-Acetylornithine + H2O <=> Acetate + L-Ornithine (R00669, EC 3.5.1.16). Catalysed by acetylornithine deacetylase: argE (PSPA7_5950), argE1 (PSPA7_6175). Alternatively: N-Acetylornithine + L-Glutamate <=> L-Ornithine + N-Acetyl-L-glutamate (R02282, EC 2.3.1.35). Catalysed by glutamate N-acetyltransferase / amino-acid N-acetyltransferase: argJ.

Leucine biosynthesis, 2-oxoisovalerate => 2-oxoisocaproate (module M00432, complete in this genome)
Step 1: 3-Methyl-2-oxobutanoic acid + Acetyl-CoA => alpha-Isopropylmalate. alpha-Isopropylmalate + CoA <=> Acetyl-CoA + 3-Methyl-2-oxobutanoic acid + H2O (R01213, EC 2.3.3.13). Catalysed by 2-isopropylmalate synthase: leuA2 (PSPA7_1323), leuA1 (PSPA7_2117).
Step 2: alpha-Isopropylmalate => (2R,3S)-3-Isopropylmalate. alpha-Isopropylmalate <=> 2-Isopropylmaleate + H2O (R03968, EC 4.2.1.33). Catalysed by 3-isopropylmalate/(R)-2-methylmalate dehydratase large subunit: leuC (PSPA7_2012); 3-isopropylmalate/(R)-2-methylmalate dehydratase small subunit: leuD (PSPA7_2013). Then: (2R,3S)-3-Isopropylmalate <=> 2-Isopropylmaleate + H2O (R04001, EC 4.2.1.33). Catalysed by 3-isopropylmalate/(R)-2-methylmalate dehydratase large subunit: leuC; 3-isopropylmalate/(R)-2-methylmalate dehydratase small subunit: leuD.
Step 3: (2R,3S)-3-Isopropylmalate => 4-Methyl-2-oxopentanoate. (2R,3S)-3-Isopropylmalate + NAD+ <=> (2S)-2-Isopropyl-3-oxosuccinate + NADH + H+ (R04426, EC 1.1.1.85). Catalysed by 3-isopropylmalate dehydrogenase: leuB (PSPA7_2015). Then: 4-Methyl-2-oxopentanoate + CO2 <=> (2S)-2-Isopropyl-3-oxosuccinate (R01652). Non-enzymatic.

Ectoine biosynthesis, aspartate => ectoine (module M00033, partly present)
Step 1: L-Aspartate => 4-Phospho-L-aspartate. ATP + L-Aspartate <=> ADP + 4-Phospho-L-aspartate (R00480, EC 2.7.2.4). Catalysed by aspartate kinase: PSPA7_4611.
Step 2: 4-Phospho-L-aspartate => L-Aspartate 4-semialdehyde. L-Aspartate 4-semialdehyde + Orthophosphate + NADP+ <=> 4-Phospho-L-aspartate + NADPH + H+ (R02291, EC 1.2.1.11). Catalysed by aspartate-semialdehyde dehydrogenase: asd (PSPA7_2016).
Step 3: L-Aspartate 4-semialdehyde => L-2,4-Diaminobutanoate. L-Glutamate + L-Aspartate 4-semialdehyde <=> 2-Oxoglutarate + L-2,4-Diaminobutanoate (R06977, EC 2.6.1.76). Catalysed by diaminobutyrate-2-oxoglutarate transaminase: PSPA7_2846.
Step 4: L-2,4-Diaminobutanoate => N(gamma)-Acetyldiaminobutyrate. Reaction R06978. No gene is listed for this step.
Step 5: N(gamma)-Acetyldiaminobutyrate => Ectoine. Reaction R06979. No gene is listed for this step.

Isoleucine biosynthesis, pyruvate => 2-oxobutanoate (module M00535, partly present)
Step 1: Pyruvate => (R)-2-Methylmalate. Reaction R07399. No gene is listed for this step.
Step 2: (R)-2-Methylmalate => 2-Methylmaleate. (R)-2-Methylmalate <=> 2-Methylmaleate + H2O (R03896, EC 4.2.1.35). Catalysed by 3-isopropylmalate/(R)-2-methylmalate dehydratase large subunit: leuC; 3-isopropylmalate/(R)-2-methylmalate dehydratase small subunit: leuD.
Step 3: 2-Methylmaleate => D-erythro-3-Methylmalate. 2-Methylmaleate + H2O <=> D-erythro-3-Methylmalate (R03898, EC 4.2.1.35). Catalysed by 3-isopropylmalate/(R)-2-methylmalate dehydratase large subunit: leuC; 3-isopropylmalate/(R)-2-methylmalate dehydratase small subunit: leuD.
Step 4: D-erythro-3-Methylmalate => 2-Oxobutanoate. 2-Oxobutanoate + CO2 + NADH + H+ <=> D-erythro-3-Methylmalate + NAD+ (R00994, EC 1.1.1.85). Catalysed by 3-isopropylmalate dehydrogenase: leuB.

Further reactions
- 2-Oxoglutarate <=> L-Glutamate. L-Alanine + 2-Oxoglutarate <=> Pyruvate + L-Glutamate (R00258, EC 2.6.1.2). Catalysed by alanine-synthesizing transaminase: PSPA7_2327.
- Links 2-Oxoglutarate + L-Phenylalanine and L-Glutamate + Phenylpyruvate. L-Phenylalanine + 2-Oxoglutarate <=> Phenylpyruvate + L-Glutamate (R00694, EC 2.6.1.1). Catalysed by aspartate aminotransferase: phhC (PSPA7_4646).
- Links 2-Oxoglutarate + L-Tyrosine and L-Glutamate + 3-(4-Hydroxyphenyl)pyruvate. L-Tyrosine + 2-Oxoglutarate <=> 3-(4-Hydroxyphenyl)pyruvate + L-Glutamate (R00734, EC 2.6.1.1). Catalysed by aspartate aminotransferase: phhC.
- 2-Oxoglutarate => Succinyl-CoA. 2-Oxoglutarate + CoA + NAD+ <=> Succinyl-CoA + CO2 + NADH + H+ (R08549, EC 1.2.1.105). Catalysed by 2-oxoglutarate dehydrogenase E1 component: sucA (PSPA7_3689); dihydrolipoyl dehydrogenase: lpdA2 (PSPA7_2991), lpdA1 (PSPA7_3687); 2-oxoglutarate dehydrogenase E2 component (dihydrolipoamide succinyltransferase): sucB (PSPA7_3688).
- 2-Oxoadipate => Glutaryl-CoA. 2-Oxoadipate + CoA + NAD+ <=> Glutaryl-CoA + CO2 + NADH + H+ (R01933, EC 1.2.1.-). Catalysed by dihydrolipoyl dehydrogenase: lpdA2, lpdA1; 2-oxoglutarate dehydrogenase E2 component (dihydrolipoamide succinyltransferase): sucB.
- 2-Oxoadipate <=> L-2-Aminoadipate. L-2-Aminoadipate + 2-Oxoglutarate <=> 2-Oxoadipate + L-Glutamate (R01939, EC 2.6.1.39). Catalysed by 2-aminoadipate transaminase: PSPA7_3618.
- Pyruvate => Acetyl-CoA. Pyruvate + CoA + NAD+ <=> Acetyl-CoA + CO2 + NADH + H+ (R00209, EC 1.2.1.104). Catalysed by pyruvate dehydrogenase E1 component: aceE (PSPA7_5751); dihydrolipoyl dehydrogenase: lpdA2, lpdA1; pyruvate dehydrogenase E2 component (dihydrolipoyllysine-residue acetyltransferase): PSPA7_0935, aceF (PSPA7_5752).
- 3-Methyl-2-oxobutanoic acid => 2-Methylpropanoyl-CoA. 3-Methyl-2-oxobutanoic acid + CoA + NAD+ <=> 2-Methylpropanoyl-CoA + CO2 + NADH + H+ (R01210, EC 1.2.1.25). Catalysed by 2-oxoisovalerate dehydrogenase E1 component subunit alpha: pdhA (PSPA7_1709), bkdA1 (PSPA7_2994); 2-oxoisovalerate dehydrogenase E1 component subunit beta: PSPA7_1710, bkdA2 (PSPA7_2993); dihydrolipoyl dehydrogenase: lpdA2, lpdA1; 2-oxoisovalerate dehydrogenase E2 component (dihydrolipoyl transacylase): PSPA7_1711, bkdB (PSPA7_2992).
- 2-Oxobutanoate <=> (S)-2-Aminobutanoate. (S)-2-Aminobutanoate + 2-Oxoglutarate <=> 2-Oxobutanoate + L-Glutamate (R10991, EC 2.6.1.42). Catalysed by branched-chain amino acid aminotransferase: ilvE.
- (S)-3-Methyl-2-oxopentanoic acid => (S)-2-Methylbutanoyl-CoA. (S)-3-Methyl-2-oxopentanoic acid + CoA + NAD+ <=> (S)-2-Methylbutanoyl-CoA + CO2 + NADH + H+ (R03171, EC 1.2.1.25). Catalysed by 2-oxoisovalerate dehydrogenase E1 component subunit alpha: pdhA, bkdA1; 2-oxoisovalerate dehydrogenase E1 component subunit beta: PSPA7_1710, bkdA2; dihydrolipoyl dehydrogenase: lpdA2, lpdA1; 2-oxoisovalerate dehydrogenase E2 component (dihydrolipoyl transacylase): PSPA7_1711, bkdB.
- Oxaloacetate <=> L-Aspartate. L-Aspartate + 2-Oxoglutarate <=> Oxaloacetate + L-Glutamate (R00355, EC 2.6.1.1). Catalysed by aspartate aminotransferase: phhC.
- alpha-Isopropylmalate => (2R,3S)-3-Isopropylmalate. (2R,3S)-3-Isopropylmalate <=> alpha-Isopropylmalate (R10170, EC 4.2.1.33). Catalysed by 3-isopropylmalate/(R)-2-methylmalate dehydratase large subunit: leuC; 3-isopropylmalate/(R)-2-methylmalate dehydratase small subunit: leuD.
- (2R,3S)-3-Isopropylmalate => 4-Methyl-2-oxopentanoate. (2R,3S)-3-Isopropylmalate + NAD+ <=> 4-Methyl-2-oxopentanoate + CO2 + NADH + H+ (R10052, EC 1.1.1.85). Catalysed by 3-isopropylmalate dehydrogenase: leuB.
- 4-Methyl-2-oxopentanoate <=> L-Leucine. L-Leucine + 2-Oxoglutarate <=> 4-Methyl-2-oxopentanoate + L-Glutamate (R01090, EC 2.6.1.42). Catalysed by branched-chain amino acid aminotransferase: ilvE.
- 4-Methyl-2-oxopentanoate => 3-Methylbutanoyl-CoA. 4-Methyl-2-oxopentanoate + CoA + NAD+ <=> 3-Methylbutanoyl-CoA + CO2 + NADH + H+ (R01651, EC 1.2.1.25). Catalysed by 2-oxoisovalerate dehydrogenase E1 component subunit alpha: pdhA, bkdA1; 2-oxoisovalerate dehydrogenase E1 component subunit beta: PSPA7_1710, bkdA2; dihydrolipoyl dehydrogenase: lpdA2, lpdA1; 2-oxoisovalerate dehydrogenase E2 component (dihydrolipoyl transacylase): PSPA7_1711, bkdB.
- L-Alanine <=> Pyruvate. L-Alanine + Glyoxylate <=> Pyruvate + Glycine (R00369, EC 2.6.1.-). Catalysed by 2-aminoadipate transaminase: PSPA7_3618.
- 2-(2'-Methylthio)ethylmalic acid <=> 3-(2'-Methylthio)ethylmalic acid (R08620, EC 4.2.1.170). Catalysed by 3-isopropylmalate/(R)-2-methylmalate dehydratase large subunit: leuC.
- Links 2-Oxo-5-methylthiopentanoic acid and Homomethionine. 2-Oxo-5-methylthiopentanoic acid + L-Amino acid <=> Homomethionine + 2-Oxo acid (R08622, EC 2.6.1.-). Catalysed by branched-chain amino acid aminotransferase: ilvE.
- 2-(3'-Methylthio)propylmalic acid <=> 3-(3'-Methylthio)propylmalic acid (R08624, EC 4.2.1.170). Catalysed by 3-isopropylmalate/(R)-2-methylmalate dehydratase large subunit: leuC.
- Links 2-Oxo-6-methylthiohexanoic acid and Dihomomethionine. 2-Oxo-6-methylthiohexanoic acid + L-Amino acid <=> Dihomomethionine + 2-Oxo acid (R08626, EC 2.6.1.-). Catalysed by branched-chain amino acid aminotransferase: ilvE.
- 2-(4'-Methylthio)butylmalic acid <=> 3-(4'-Methylthio)butylmalic acid (R08628, EC 4.2.1.170). Catalysed by 3-isopropylmalate/(R)-2-methylmalate dehydratase large subunit: leuC.
- 2-(5'-Methylthio)pentylmalic acid <=> 3-(5'-Methylthio)pentylmalic acid (R08634, EC 4.2.1.170). Catalysed by 3-isopropylmalate/(R)-2-methylmalate dehydratase large subunit: leuC.
- 2-(6'-Methylthio)hexylmalic acid <=> 3-(6'-Methylthio)hexylmalic acid (R08641, EC 4.2.1.170). Catalysed by 3-isopropylmalate/(R)-2-methylmalate dehydratase large subunit: leuC.
- 2-(7'-Methylthio)heptylmalic acid <=> 3-(7'-Methylthio)heptylmalic acid (R08645, EC 4.2.1.170). Catalysed by 3-isopropylmalate/(R)-2-methylmalate dehydratase large subunit: leuC.

Modules complete in this genome
- Valine/isoleucine biosynthesis, pyruvate => valine / 2-oxobutanoate => isoleucine (M00019)
- Ornithine biosynthesis, glutamate => ornithine (M00028)
- Citrate cycle, first carbon oxidation, oxaloacetate => 2-oxoglutarate (M00010)
- Citrate cycle, second carbon oxidation, 2-oxoglutarate => oxaloacetate (M00011)
- Leucine biosynthesis, 2-oxoisovalerate => 2-oxoisocaproate (M00432)
- Pyruvate oxidation, pyruvate => acetyl-CoA (M00307)
